Pyrimidine metabolism in Homo sapiens
Subsystem of Generic genome-scale metabolic model of Homo sapiens (lalith747/se23ucab012-imat-metabolic-pipeline), a genome-scale metabolic model of Homo sapiens. It holds 76 reactions and 63 genes.

1. 2-Deoxyguanosine 5-Triphosphate Pyrophosphohydrolase (MAR02120), EC 3.6.1.9
   dGTP + H2O → dGMP + H+ + PPi  (extracellular)
   Genes: ITPA
   Evidence: PMID 15652174, 16752921, 17095758
   Rhea 28365, 28362; KEGG R01855; MetaNetX MNXR145803

2. DTTP Nucleotidohydrolase (MAR02125), EC 3.6.1.39
   dTTP + H2O ⇌ dTDP + H+ + Pi  (extracellular)
   Genes: ENTPD1 or ENTPD3 or ENTPD8
   Evidence: PMID 1320895, 6097526, 6297538
   Rhea 19016, 19013; KEGG R02095; MetaNetX MNXR102048

3. DTDP Diphosphohydrolase (MAR02124), EC 3.6.1.5
   dTDP + H2O ⇌ dTMP + H+ + Pi  (extracellular)
   Genes: ENTPD1 or ENTPD3 or ENTPD8
   Evidence: PMID 15652174, 16752921, 17095758
   Rhea 64963, 64960; KEGG R02092; MetaNetX MNXR97807

4. (R)-3-Amino-2-methylpropanoate:pyruvate aminotransferase (MAR03793), EC 2.6.1.40
   2-methyl-3-oxopropanoate + alanine ⇌ D-3-amino-isobutanoate + pyruvate  (mitochondria)
   Genes: AGXT2
   Evidence: PMID 5773299
   Rhea 18393; KEGG R02050; MetaNetX MNXR107287

5. NADPH:oxidized-thioredoxin oxidoreductase (MAR03931), EC 1.8.1.9
   H+ + NADPH + oxidized thioredoxin → NADP+ + thioredoxin  (cytosol)
   Genes: TXNRD3 or TXNRD1
   Evidence: PMID 10462449, 11060283, 15110392
   Rhea 20345; KEGG R02016

6. ATP:UMP phosphotransferase (MAR04008), EC 2.7.4.14, 2.7.4.4
   ADP + UDP ⇌ ATP + UMP  (cytosol)
   Genes: CMPK1
   Evidence: PMID 10462544, 11912132, 132087, 7581800, 8867780
   Rhea 24403, 24400; KEGG R00158; MetaNetX MNXR188974

7. uridine 5'-monophosphate phosphohydrolase (MAR03970), EC 3.1.3.5
   H2O + UMP → Pi + uridine  (cytosol)
   Genes: NT5C2 or NT5C1A or NT5C3A or NT5C or NT5E or NT5C3B or NT5C1B or NT5M
   Rhea 29360, 29359; KEGG R00963; MetaNetX MNXR188529

8. uridine/cytidine kinase (ITP) (MAR03969), EC 2.7.1.48
   ITP + uridine → H+ + IDP + UMP  (cytosol)
   Genes: UCK1 or UCK2
   MetaNetX MNXR189906

9. uridine:phosphate alpha-D-ribosyltransferase (MAR04579), EC 2.4.2.3
   Pi + uridine ⇌ ribose-1-phosphate + uracil  (cytosol)
   Genes: UPP2 or UPP1
   Evidence: PMID 8339277
   Rhea 24388; KEGG R01876; MetaNetX MNXR197316

10. UMP:diphosphate phospho-alpha-D-ribosyltransferase (MAR04343), EC 2.4.2.9
   PRPP + uracil → PPi + UMP  (cytosol)
   Genes: UPRT
   Rhea 13017; KEGG R00966; MetaNetX MNXR198519

11. 5,6-Dihydrouracil:NADP+ oxidoreductase (MAR04345), EC 1.3.1.2
   5,6-Dihydrouracil + NADP+ ⇌ H+ + NADPH + uracil  (cytosol)
   Genes: DPYD
   Evidence: PMID 15450176, 8429016
   Rhea 18096, 18093; KEGG R00978; MetaNetX MNXR198955

12. uracil hydro-lyase (adding D-ribose 5-phosphate (MAR07744), EC 4.2.1.70
   H2O + pseudouridine-5-phosphate ⇌ ribose-5-phosphate + uracil  (cytosol)
   Genes: RPUSD4
   Rhea 18337; KEGG R01055; MetaNetX MNXR198505

13. ATP:uridine 5'-phosphotransferase (MAR05299), EC 2.7.1.48
   ATP + uridine → ADP + H+ + UMP  (cytosol)
   Genes: UCK1 or UCK2 or UCKL1
   Evidence: PMID 11306702, 9923963
   Rhea 16826, 16825; KEGG R00964; MetaNetX MNXR188986

14. uridine/cytidine kinase (dUTP) (MAR05352), EC 2.7.1.48
   dUTP + uridine → dUDP + H+ + UMP  (cytosol)
   Genes: UCK1 or UCK2 or UCKL1
   Evidence: PMID 11306702, 11494055, 64250, 9923963
   MetaNetX MNXR190954

15. ATP:dUDP phosphotransferase (MAR04673), EC 2.7.4.6
   ADP + dUTP ⇌ ATP + dUDP  (cytosol)
   Genes: NME3 or NME4 or NME7 or NME6 or NME1 or NME2
   Evidence: PMID 132087
   Rhea 28585, 28582; KEGG R02331; MetaNetX MNXR101938

16. ATP:CDP phosphotransferase (MAR04030), EC 2.7.4.6
   ADP + CTP ⇌ ATP + CDP  (mitochondria)
   Genes: NME3 or NME4 or NME6 or NME1 or NME2
   Evidence: PMID 132087
   Rhea 25240, 25237; KEGG R00570; MetaNetX MNXR188503

17. HCO3-:L-glutamine amido-ligase (ADP-forming, carbamate-phosphorylating) (MAR04034), EC 6.3.5.5
   2 ATP + glutamine + H2O + HCO3- → 2 ADP + carbamoyl-phosphate + glutamate + 2 H+ + Pi  (cytosol)
   Genes: CAD
   Evidence: PMID 2472341, 29209, 8089153
   Rhea 18633; KEGG R00575; MetaNetX MNXR96485

18. carbamoyl-phosphate:L-aspartate carbamoyltransferase (MAR04050), EC 2.1.3.2
   H+ + N-carbamoyl-L-aspartate + Pi ⇌ aspartate + carbamoyl-phosphate  (cytosol)
   Genes: CAD
   Evidence: PMID 13319326, 29209
   Rhea 20013; KEGG R01397; MetaNetX MNXR192558

19. UDP phosphohydrolase (MAR04059), EC 3.6.1.5, 3.6.1.6
   H2O + UDP → H+ + Pi + UMP  (endoplasmic reticulum)
   Genes: ENTPD2 or ENTPD1 or ENTPD3 or CANT1 or ENTPD5 or ENTPD8 or ENTPD4 or ENTPD6
   Evidence: PMID 10858452
   Rhea 64877, 64876; KEGG R00155; MetaNetX MNXR188497

20. UDP phosphohydrolase (MAR04060), EC 3.6.1.5, 3.6.1.6
   H2O + UDP → H+ + Pi + UMP  (extracellular)
   Genes: ENTPD2 or ENTPD1 or ENTPD3 or CANT1 or ENTPD5 or ENTPD8 or ENTPD4 or ENTPD6
   Evidence: PMID 10858452
   Rhea 64877, 64876; KEGG R00155; MetaNetX MNXR188497

21. UDP-glucose glucophosphohydrolase (MAR04127), EC 3.6.1.8, 3.6.1.9, 3.6.1.45
   H2O + UDP-glucose → glucose-1-phosphate + 2 H+ + UMP  (cytosol)
   Genes: NUDT14 or ENPP1
   Evidence: PMID 11579996, 11946484, 12429023, 12846830, 1315502, 2822037, 2848456, 3001038, 4403504, 7532398, 7860751, 8001561
   KEGG R00287; MetaNetX MNXR152256

22. cytidine-5'-monophosphate phosphohydrolase (MAR04177), EC 3.1.3.5
   CMP + H2O → cytidine + Pi  (cytosol)
   Genes: ACP3 or NT5C2 or NT5C1A or NT5C3A or NT5E or NT5C3B or NT5C1B
   Evidence: PMID 7479738
   Rhea 29368, 29367; KEGG R00511; MetaNetX MNXR188531

23. GTP:cytidine 5'-phosphotransferase (MAR04182), EC 2.7.1.-
   cytidine + GTP → CMP + GDP + H+  (cytosol)
   Rhea 28163, 28162; KEGG R00517; MetaNetX MNXR190862

24. Cytidine aminohydrolase (MAR04580), EC 3.5.4.5
   cytidine + H2O → NH3 + uridine  (cytosol)
   Genes: AICDA or CDA or APOBEC4
   Evidence: PMID 17066440, 17560270, 17640070, 17672864, 18306229
   Rhea 16069; KEGG R01878; MetaNetX MNXR190856

25. uridine/cytidine kinase (cytidine) (MAR04676), EC 2.7.1.48
   cytidine + dUTP → CMP + dUDP + H+  (cytosol)
   Genes: UCK2 or UCKL1
   Evidence: PMID 11306702, 9923963
   MetaNetX MNXR190952

26. cytidine-5'-monophosphate phosphohydrolase (MAR04179), EC 3.1.3.5
   CMP + H2O → cytidine + Pi  (extracellular)
   Genes: ACP3 or NT5C2 or NT5C1A or NT5C3A or NT5E or NT5C3B or RBAK or NT5C1B
   Evidence: PMID 7479738
   Rhea 29368, 29367; KEGG R00511; MetaNetX MNXR188531

27. CTP phosphohydrolase (MAR04192), EC 3.6.1.5
   CTP + H2O → CDP + H+ + Pi  (extracellular)
   Genes: ENTPD1 or ENTPD3 or ENTPD8
   Evidence: PMID 15652174, 16752921, 17095758
   Rhea 29388, 29387; KEGG R00569; MetaNetX MNXR188539

28. CDP phosphohydrolase (MAR04183), EC 3.6.1.5
   CDP + H2O → CMP + H+ + Pi  (extracellular)
   Genes: ENTPD1 or ENTPD3 or ENTPD8
   Evidence: PMID 15652174, 16752921, 17095758
   Rhea 64881, 64880; KEGG R00514; MetaNetX MNXR190800

29. UTP:pyruvate 2-O-phosphotransferase (MAR04210), EC 2.7.1.40
   H+ + PEP + UDP → pyruvate + UTP  (cytosol)
   Genes: PKM or PKLR
   Evidence: PMID 1009117, 7154942
   Rhea 56950, 56948; KEGG R00659; MetaNetX MNXR188728

30. pyruvate kinase (dTDP) (MAR06627), EC 2.7.1.40
   dTDP + H+ + PEP ⇌ dTTP + pyruvate  (cytosol)
   Genes: PKM or PKLR
   Evidence: PMID 8967971, 10585400
   MetaNetX MNXR162425

31. ATP:dTDP phosphotransferase (MAR04635), EC 2.7.4.6
   ADP + dTTP ⇌ ATP + dTDP  (cytosol)
   Genes: NME3 or NME4 or NME7 or NME6 or NME1 or NME2
   Evidence: PMID 132087
   Rhea 27685, 27682; KEGG R02093; MetaNetX MNXR101937

32. ATP:dTMP phosphotransferase (MAR04637), EC 2.7.4.12, 2.7.4.9
   ADP + dTDP ⇌ ATP + dTMP  (cytosol)
   Genes: DTYMK
   Evidence: PMID 8845311
   Rhea 13520, 13517; KEGG R02094; MetaNetX MNXR97804

33. thymidylate 5'-phosphohydrolase (MAR04056), EC 3.1.3.5, 3.1.3.35
   dTMP + H2O → Pi + thymidine  (cytosol)
   Genes: ACP3 or NT5C2 or NT5C1A or NT5C3A or NT5C or NT5E or NT5C3B or RBAK or NT5C1B or NT5M
   Evidence: PMID 14235544, 15262124, 15990964
   Rhea 11081, 11080; KEGG R01569; MetaNetX MNXR102035

34. thymidine:phosphate deoxy-alpha-D-ribosyltransferase (MAR04485), EC 2.4.2.1, 2.4.2.4
   2-deoxy-D-ribose-1-phosphate + thymine ⇌ Pi + thymidine  (cytosol)
   Genes: TYMP
   Evidence: PMID 15262124, 15990964
   Rhea 16040, 16037; KEGG R01570; MetaNetX MNXR197782

35. nucleoside-diphosphate kinase (dADP) (MAR06614), EC 2.7.4.6
   dADP + dTTP ⇌ dATP + dTDP  (cytosol)
   Genes: NME3 or NME4 or NME7 or NME6 or NME1 or NME2
   Evidence: PMID 3026468
   MetaNetX MNXR103447

36. ATP:UDP phosphotransferase (MAR04006), EC 2.7.4.6
   ADP + UTP ⇌ ATP + UDP  (cytosol)
   Genes: NME3 or NME4 or NME6 or NME1 or NME2
   Evidence: PMID 132087
   Rhea 25101, 25098; KEGG R00156; MetaNetX MNXR188501

37. UTP:ammonia ligase (ADP-forming) (MAR04032), EC 6.3.4.2
   ATP + NH3 + UTP → ADP + CTP + H+ + Pi  (cytosol)
   Genes: CTPS2 or CTPS1
   Evidence: PMID 10064135, 7695960, 8365402, 932036
   Rhea 16597; KEGG R00571; MetaNetX MNXR190281

38. ATP:CDP phosphotransferase (MAR04028), EC 2.7.4.6
   ADP + CTP ⇌ ATP + CDP  (cytosol)
   Genes: NME3 or NME4 or NME6 or NME1 or NME2
   Evidence: PMID 132087
   Rhea 25240, 25237; KEGG R00570; MetaNetX MNXR188503

39. UTP:L-glutamine amido-ligase (ADP-forming) (MAR04194), EC 6.3.4.2
   ATP + glutamine + H2O + UTP → ADP + CTP + glutamate + 2 H+ + Pi  (cytosol)
   Genes: CTPS2 or CTPS1
   Evidence: PMID 16820675, 932036
   Rhea 26426; KEGG R00573; MetaNetX MNXR190850

40. uridine triphosphate pyrophosphohydrolase (MAR04211), EC 3.6.1.9
   H2O + UTP → H+ + PPi + UMP  (extracellular)
   Evidence: PMID 15652174, 16752921, 17095758
   Rhea 29396, 29395; KEGG R00662; MetaNetX MNXR188547

41. 5,6-Dihydrouracil amidohydrolase (MAR04346), EC 3.5.2.2
   5,6-Dihydrouracil + H2O → 3-ureidopropionate + H+  (cytosol)
   Genes: DPYS
   Evidence: PMID 2827580
   Rhea 16121; KEGG R02269; MetaNetX MNXR97432

42. 5,6-dihydrothymine:NAD+ oxidoreductase (MAR04470), EC 1.3.1.2
   H+ + NADH + thymine → dihydrothymine + NAD+  (cytosol)
   Genes: DPYD
   Evidence: PMID 1260500, 8615641
   Rhea 28791; KEGG R01414; MetaNetX MNXR195608

43. (R)-5,6-dihydrothymine amidohydrolase (MAR04736), EC 3.5.2.2
   dihydrothymine + H2O → 3-ureidoisobutyrate + H+  (cytosol)
   Genes: DPYS
   Evidence: PMID 17065093
   KEGG R03055; MetaNetX MNXR198934

44. (R)-3-ureidoisobutyrate amidohydrolase (MAR04819), EC 3.5.1.6
   3-ureidoisobutyrate + H+ + H2O → CO2 + D-3-amino-isobutanoate + NH3  (cytosol)
   Genes: UPB1
   Evidence: PMID 10542323, 3678231, 11508704, 5773299
   KEGG R04666; MetaNetX MNXR109033

45. 5,6-dihydrothymine:NAD+ oxidoreductase (MAR04471), EC 1.3.1.2
   H+ + NADH + thymine → dihydrothymine + NAD+  (mitochondria)
   Genes: DPYD
   Evidence: PMID 1260500, 8615641
   Rhea 28791; KEGG R01414; MetaNetX MNXR195608

46. 5,6-Dihydrothymine:NADP+ oxidoreductase (MAR04472), EC 1.3.1.2
   H+ + NADPH + thymine → dihydrothymine + NADP+  (cytosol)
   Genes: DPYD
   Evidence: PMID 15450176
   Rhea 58284; KEGG R01415; MetaNetX MNXR198958

47. (S)-dihydroorotate:NAD+ oxidoreductase (MAR04575), EC 1.3.5.2, 1.3.1.14
   (S)-dihydroorotate + FMN ⇌ orotate + FMNH2  (cytosol)
   Genes: DHODH
   Evidence: PMID 184741, 199900, 216313, 2540819, 3733756, 6186531, 7196415, 8925840, 9179295
   Rhea 13513; KEGG R01869; MetaNetX MNXR97423, MNXR97424

48. Orotidine-5'-phosphate:diphosphate phospho-alpha-D-ribosyl-transferase (MAR04577), EC 2.4.2.10
   orotate + PRPP → orotidine-5-phosphate + PPi  (cytosol)
   Genes: UMPS
   Evidence: PMID 6338005
   Rhea 10380; KEGG R01870; MetaNetX MNXR188600

49. orotidine-5'-phosphate carboxy-lyase (UMP-forming) (MAR04036), EC 4.1.1.23
   H+ + orotidine-5-phosphate → CO2 + UMP  (cytosol)
   Genes: UMPS
   Evidence: PMID 856170, 8631878, 9042911
   Rhea 11596; KEGG R00965; MetaNetX MNXR188594

50. (S)-dihydroorotate amidohydrolase (MAR04608), EC 3.5.2.3
   (S)-dihydroorotate + H2O ⇌ H+ + N-carbamoyl-L-aspartate  (cytosol)
   Genes: CAD
   Evidence: PMID 2903106, 4831620
   Rhea 24299, 24296; KEGG R01993; MetaNetX MNXR97428

51. ATP:dCDP phosphotransferase (MAR04670), EC 2.7.4.6
   ADP + dCTP ⇌ ATP + dCDP  (cytosol)
   Genes: NME3 or NME4 or NME7 or NME6 or NME1 or NME2
   Evidence: PMID 11768308, 2546816, 2832402
   Rhea 27681, 27678; KEGG R02326; MetaNetX MNXR101939

52. ATP:dCMP phosphotransferase (MAR04512), EC 2.7.4.14
   ADP + dCDP ⇌ ATP + dCMP  (cytosol)
   Genes: CMPK1
   Evidence: PMID 10462544, 11912132
   Rhea 25097, 25094; KEGG R01665; MetaNetX MNXR97053

53. 2'-deoxycytidine 5'-monophosphate phosphohydrolase (MAR04510), EC 3.1.3.5
   dCMP + H2O → deoxycytidine + Pi  (cytosol)
   Genes: ACP3 or NT5C2 or NT5C1A or NT5C3A or NT5C or NT5E or NT5C3B or RBAK or NT5C1B
   Evidence: PMID 11690631, 17405878, 6284244, 7999131
   Rhea 29363; KEGG R01664; MetaNetX MNXR102033

54. ATP:deoxycitidine 5'-phosphotransferase (MAR04513), EC 2.7.1.74
   ATP + deoxycytidine → ADP + dCMP + H+  (cytosol)
   Genes: DCK
   Evidence: PMID 12036920, 1657002, 213049, 8399394, 9342341, 9593124
   Rhea 46040; KEGG R01666; MetaNetX MNXR95433

55. deoxycytidine aminohydrolase (MAR04514), EC 3.5.4.5
   deoxycytidine + H2O → deoxyuridine + NH3  (cytosol)
   Genes: AICDA or CDA
   Rhea 13433; KEGG R02485; MetaNetX MNXR97207

56. thymidine kinase (deoxyuridine) (MAR06623), EC 2.7.1.21
   deoxyuridine + dGTP → dGDP + dUMP + H+  (cytosol)
   Evidence: PMID 11812127
   MetaNetX MNXR103518

57. 2'-deoxyuridine 5'-monophosphate phosphohydrolase (MAR04642), EC 3.1.3.-
   dUMP + H2O → deoxyuridine + Pi  (cytosol)
   Genes: NT5C or NT5M
   Rhea 29355; KEGG R02102; MetaNetX MNXR102028

58. 5,10-Methylenetetrahydrofolate:dUMP C-methyltransferase (MAR04644), EC 2.1.1.45
   5,10-methylene-THF + dUMP → dihydrofolate + dTMP  (cytosol)
   Genes: TYMS
   Evidence: PMID 15375535, 15992031, 34155, 3567221, 8621617
   Rhea 12107, 12104; KEGG R02101; MetaNetX MNXR188916

59. dCTP aminohydrolase (MAR04672), EC 3.5.4.13
   dCTP + H2O → dUTP + NH3  (cytosol)
   Rhea 22680; KEGG R02325; MetaNetX MNXR155694

60. DUTP Diphosphatase (MAR11398)
   dUTP + H2O → dUMP + H+ + PPi  (cytosol)
   Rhea 10249, 10248; KEGG R02100; MetaNetX MNXR97822

61. ATP:dUDP phosphotransferase (MAR04675), EC 2.7.4.6
   ATP + dUDP → ADP + dUTP  (mitochondria)
   Genes: NME3 or NME4 or NME7 or NME6 or NME1 or NME2
   Evidence: PMID 132087
   Rhea 28583, 28582; KEGG R02331; MetaNetX MNXR101938

62. dUTP nucleotidohydrolase (MAR04643), EC 3.6.1.23, 3.6.1.9
   dUTP + H2O → dUMP + H+ + PPi  (mitochondria)
   Genes: DUT
   Evidence: PMID 8631816
   Rhea 10249, 10248; KEGG R02100; MetaNetX MNXR97822

63. 2'-deoxyuridine 5'-triphosphate:oxydized-thioredoxin 2'-oxidoreductase (MAR06621), EC 1.17.4.1
   dUTP + H2O + oxidized thioredoxin ⇌ thioredoxin + UTP  (mitochondria)
   Genes: (RRM2B and TXN2 and RRM1 and RRM2) or (RRM2B and TXN and RRM1 and RRM2)
   Evidence: PMID 6997299, 8483833
   KEGG R02023

64. 2'-deoxyadenosine 5'-diphosphate:oxidized-thioredoxin 2'-oxidoreductase (MAR05415), EC 1.17.4.1
   dADP + H2O + mitooxidized thioredoxin → ADP + mitothioredoxin  (mitochondria)
   Genes: (RRM2B and TXN2 and RRM1 and RRM2) or (RRM2B and TXN and RRM1 and RRM2)
   Evidence: PMID 5553404, 5671058
   Rhea 28034; KEGG R02017

65. NADPH:oxidized-thioredoxin oxidoreductase (MAR05417), EC 1.8.1.9
   H+ + mitooxidized thioredoxin + NADPH → mitothioredoxin + NADP+  (mitochondria)
   Genes: TXNRD2 or TXNRD3 or TXNRD1
   Evidence: PMID 5553404, 5671058
   Rhea 20345; KEGG R02016

66. nucleoside-diphosphate kinase (dADP) (MAR06615), EC 2.7.4.6
   dADP + dTTP ⇌ dATP + dTDP  (mitochondria)
   Genes: NME3 or NME4 or NME7 or NME6 or NME1 or NME2
   Evidence: PMID 3026468
   MetaNetX MNXR103447

67. deoxythymidylate kinase (dADP) (MAR06612), EC 2.7.4.9
   dADP + dTDP ⇌ dATP + dTMP  (mitochondria)
   Genes: DTYMK
   Evidence: PMID 8024690
   Rhea 82683; MetaNetX MNXR103446

68. thymidylate 5'-phosphohydrolase (MAR04484), EC 3.1.3.5, 3.1.3.35
   dTMP + H2O → Pi + thymidine  (mitochondria)
   Genes: ACP3 or NT5C3A or NT5C or NT5E or NT5C1B or NT5M
   Evidence: PMID 14235544, 15262124, 15990964
   Rhea 11081, 11080; KEGG R01569; MetaNetX MNXR102035

69. DTMP Kinase in Mitochondria (MAR08274), EC 2.7.4.9
   ATP + dTMP → ADP + dTDP  (mitochondria)
   Genes: DTYMK
   Evidence: PMID 17403938
   Rhea 13518, 13517; KEGG R02094; MetaNetX MNXR97804

70. nucleoside-diphosphate kinase (dADP) (MAR06616), EC 2.7.4.6
   dADP + dTTP ⇌ dATP + dTDP  (nucleus)
   Genes: NME3 or NME4 or NME7 or NME6 or NME1 or NME2
   Evidence: PMID 3026468
   MetaNetX MNXR103447

71. deoxythymidylate kinase (dADP) (MAR06613), EC 2.7.4.9
   dADP + dTDP ⇌ dATP + dTMP  (nucleus)
   Genes: DTYMK
   Evidence: PMID 8024690
   Rhea 82683; MetaNetX MNXR103446

72. 2'-deoxyuridine 5'-triphosphate:oxydized-thioredoxin 2'-oxidoreductase (MAR06622), EC 1.17.4.1
   thioredoxin + UTP → dUTP + H2O + oxidized thioredoxin  (nucleus)
   Genes: (RRM2B and TXN2 and RRM1 and RRM2) or (RRM2B and TXN and RRM1 and RRM2)
   Evidence: PMID 6997299, 8483833
   KEGG R02023

73. thymidine kinase (deoxyuridine) (MAR06624), EC 2.7.1.21
   deoxyuridine + dGTP → dGDP + dUMP + H+  (mitochondria)
   Genes: TK2
   Evidence: PMID 11812127
   MetaNetX MNXR103518

74. 2'-deoxyguanosine 5'-diphosphate:oxidized-thioredoxin 2'-oxidoreductase (MAR05416), EC 1.17.4.1
   dGDP + H2O + mitooxidized thioredoxin → GDP + mitothioredoxin  (mitochondria)
   Genes: (RRM2B and TXN2 and RRM1 and RRM2) or (RRM2B and TXN and RRM1 and RRM2)
   Evidence: PMID 5553404, 5671058
   Rhea 28030; KEGG R02019

75. 2-deoxy-D-ribose-1-phosphate hydrolysis (MAR08072)
   2-deoxy-D-ribose-1-phosphate + H2O → deoxyribose + Pi  (cytosol)
   MetaNetX MNXR94795

76. Cytosine aminohydrolase (MAR08637)
   cytosine + H2O → NH3 + uracil  (cytosol)
   Rhea 20605; KEGG R00974; MetaNetX MNXR198310